AGORA 1.03 Alistipes shahii WAL 8301: beta-Alanine metabolism
Organism: Alistipes shahii WAL 8301
4 reactions and 3 genes.

reaction | equation | compartment | EC | gene rule | PMID
Aminobutyraldehyde Dehydrogenase | 4-Aminobutanal + H2O + NAD+ -> 4-Aminobutanoate + 2 H+ + NADH | cytosol | 1.2.1.-, 1.2.1.19, 1.2.1.3 | g.3099.peg.587 or g.3099.peg.3093 | -
4-Aminobutyraldehyde:nad[c]+ oxidoreductase | 4-Aminobutanal + H2O + NADP+ <-> 4-Aminobutanoate + 2 H+ + NADPH | cytosol | - | g.3099.peg.587 | -
Aspartate 1-Decarboxylase | L-aspartate(1-) + H+ -> beta-alanine + CO2 | cytosol | 4.1.1.11, 4.1.1.15 | 717959.3.peg.1458 | -
Beta-Aminopropion Aldehyde:NAD+ Oxidoreductase | beta-Aminopropion aldehyde + H2O + NAD+ -> beta-alanine + 2 H+ + NADH | cytosol | - | g.3099.peg.587 | -